Vitamin B6 metabolism in Haloferax volcanii (strain ATCC 29605 / DSM 3757 / JCM 8879 / NBRC 14742 / NCIMB 2012 / VKM B-1768 / DS2)
Subsystem of Path2Models BMID000000140545, a genome-scale metabolic model of Haloferax volcanii (strain ATCC 29605 / DSM 3757 / JCM 8879 / NBRC 14742 / NCIMB 2012 / VKM B-1768 / DS2). It holds 6 reactions and 10 genes.
The model assigns no subsystems; reactions are grouped by the KEGG pathway of their KEGG reaction, so a group may be only a fragment of its pathway. Arrows are two-way because the pipeline did not curate directions.

1. NAD-dependent threonine 4-phosphate dehydrogenase, EC 1.1.1.262
   2 H(+) + NADH(2-) + (2S)-2-amino-3-oxo-4-(phosphonatooxy)butanoate ⇌ 4-(phosphonooxy)-L-threonine + NAD(+)  (intracellular)
   Genes: pdxA or MetaCyc_GCOK_2112_MONOMER

2. O-Phospho-4-hydroxy-L-threonine phospho-lyase (adding water), EC 4.2.3.1
   H2O + 4-(phosphonooxy)-L-threonine ⇌ 4-hydroxy-L-threonine + phosphate  (intracellular)
   Genes: HVO_RS06970 or HVO_RS08625 or thrC

3. Pyridoxine 5-phosphate:oxygen oxidoreductase, EC 1.4.3.5
   dioxygen + pyridoxine 5'-phosphate(2-) ⇌ pyridoxal 5'-phosphate + hydrogen peroxide  (intracellular)
   Genes: MetaCyc_GCOK_4032_MONOMER or MetaCyc_GCOK_493_MONOMER or MetaCyc_GCOK_497_MONOMER

4. Pyridoxal 5-phosphate synthase, EC 4.3.3.6
   H(+) + pyridoxal 5'-phosphate + 3 H2O + L-glutamate + phosphate ⇌ D-ribulose 5-phosphate(2-) + L-glutamine zwitterion + D-glyceraldehyde 3-phosphate  (intracellular)
   Genes: pdxT or pdxS

5. Pyridoxamine-5'-phosphate:oxygen oxidoreductase (deaminating), EC 1.4.3.5
   H2O + pyridoxamine 5'-phosphate(1-) + dioxygen ⇌ NH4(+) + pyridoxal 5'-phosphate + hydrogen peroxide  (intracellular)
   Genes: MetaCyc_GCOK_4032_MONOMER or MetaCyc_GCOK_493_MONOMER or MetaCyc_GCOK_497_MONOMER

6. R07406, EC 1.1.1.262
   2 H(+) + (2S)-2-amino-3-oxo-4-(phosphonatooxy)butanoate ⇌ 3-ammonio-2-oxopropyl phosphate(1-) + CO(2)  (intracellular)

Genes: pdxT, pdxS, HVO_RS06970, HVO_RS08625, thrC, pdxA, MetaCyc_GCOK_2112_MONOMER, MetaCyc_GCOK_4032_MONOMER, MetaCyc_GCOK_493_MONOMER, MetaCyc_GCOK_497_MONOMER